One subsystem of 1262809.0 (lanl/friendlyNets), a genome-scale metabolic model of Clostridium sp. CAG:451: 8 reactions.
The model file names no subsystems; reactions are grouped by the subsystem or pathway that their identifiers have in BiGG, VMH, KEGG or MetaCyc, so a group may be only a fragment of its pathway.

1. Trimethylaminoacetate:L-homosysteine S-methyltransferase, EC 2.1.1.5
   Homocysteine + BET => L-Methionine + Dimethylglycine  (cytosol)

2. S-Adenosyl-L-methionine:glycine N-methyltransferase, EC 2.1.1.156, 2.1.1.162, 2.1.1.20
   S-Adenosyl-homocysteine + H+ + Sarcosine => S-Adenosyl-L-methionine + Glycine  (cytosol)

3. 5,10-Methylenetetrahydrofolate:glycine hydroxymethyltransferase, EC 2.1.2.1
   5-10-Methylenetetrahydrofolate + H2O + Glycine => L-Serine + Tetrahydrofolate  (cytosol)

4. Succinyl-CoA:glycine C-succinyl-transferase(decarboxylating), EC 2.3.1.37
   Glycine + H+ + Succinyl-CoA => CoA + CO2 + 5-Aminolevulinate  (cytosol)

5. L-threonine acetaldehyde-lyase (glycine-forming), EC 4.1.2.5
   Glycine + Acetaldehyde => L-Threonine  (cytosol)

6. L-serine hydro-lyase (adding hydrogen sulfide, L-cysteine-forming), EC 4.2.1.22
   H2O + L-Cysteine => L-Serine + H+ + H2S  (cytosol)

7. D-Glycerate:NAD+ 2-oxidoreductase, EC 1.1.1.26, 1.1.1.29, 1.1.1.81
   NAD + Glycerate => NADH + H+ + Hydroxypyruvate  (cytosol)

8. L-Serine:pyruvate aminotransferase, EC 2.6.1.51
   Hydroxypyruvate + L-Alanine => Pyruvate + L-Serine  (cytosol)

Subsystem: Glycine, serine and threonine metabolism